MetaCyc:L-histidine biosynthesis in an organism or community that the file does not name
Subsystem of Model Exported from COBRA Toolbox (emilpaulitz/PCM), a genome-scale metabolic model of an organism or community that the file does not name. It holds 15 reactions and 8 genes.

1. 1-(5-phospho-D-ribosyl)-ATP:diphosphate phospho-alpha-D-ribosyl-transferase (R01071_EXP_1), EC 2.4.2.17
   Diphosphate, Pyrophosphate + 1-(5-Phospho-D-ribosyl)-ATP + 3.88364 prot_G00024 → Adenosine 5-triphosphate + 6 H+, proton + 5-Phosphoribosyl 1-pyrophosphate  (chloroplast)
   Genes: ATIshikawa_1G18690

2. 1-(5-phospho-D-ribosyl)-ATP:diphosphate phospho-alpha-D-ribosyl-transferase (reversible) (R01071_REV_EXP_1), EC 2.4.2.17
   Adenosine 5-triphosphate + 6 H+, proton + 5-Phosphoribosyl 1-pyrophosphate + 3.88364 prot_G00024 → Diphosphate, Pyrophosphate + 1-(5-Phospho-D-ribosyl)-ATP  (chloroplast)
   Genes: ATIshikawa_1G18690

3. 1-(5-phospho-D-ribosyl)-ATP:diphosphate phospho-alpha-D-ribosyl-transferase (R01071_EXP_2), EC 2.4.2.17
   Diphosphate, Pyrophosphate + 1-(5-Phospho-D-ribosyl)-ATP + 3.81646 prot_G00246 → Adenosine 5-triphosphate + 6 H+, proton + 5-Phosphoribosyl 1-pyrophosphate  (chloroplast)
   Genes: ATIshikawa_1G52540

4. 1-(5-phospho-D-ribosyl)-ATP:diphosphate phospho-alpha-D-ribosyl-transferase (reversible) (R01071_REV_EXP_2), EC 2.4.2.17
   Adenosine 5-triphosphate + 6 H+, proton + 5-Phosphoribosyl 1-pyrophosphate + 3.81646 prot_G00246 → Diphosphate, Pyrophosphate + 1-(5-Phospho-D-ribosyl)-ATP  (chloroplast)
   Genes: ATIshikawa_1G52540

5. Phosphoribosyl-ATP pyrophosphohydrolase (R04035), EC 3.6.1.31
   H2O, water + 1-(5-Phospho-D-ribosyl)-ATP + 0.0140483 prot_G00161 → Diphosphate, Pyrophosphate + 3 H+, proton + Phosphoribosyl-AMP  (chloroplast)
   Genes: ATIshikawa_1G38580

6. 5-Amino-2-oxopentanoate:2-oxoglutarate aminotransferase (R03243_EXP_1), EC 2.6.1.9
   alpha-Ketoglutarate, 2-Oxoglutarate + H+, proton + L-Histidinol phosphate + 0.0235844 prot_G00187 → Glutamate + 3-(Imidazol-4-yl)-2-oxopropyl phosphate  (chloroplast)
   Genes: ATIshikawa_1G64310

7. 5-Amino-2-oxopentanoate:2-oxoglutarate aminotransferase (reversible) (R03243_REV_EXP_1), EC 2.6.1.9
   Glutamate + 3-(Imidazol-4-yl)-2-oxopropyl phosphate + 0.00324095 prot_G00187 → alpha-Ketoglutarate, 2-Oxoglutarate + H+, proton + L-Histidinol phosphate  (chloroplast)
   Genes: ATIshikawa_1G64310

8. 5-Amino-2-oxopentanoate:2-oxoglutarate aminotransferase (R03243_EXP_2), EC 2.6.1.9
   alpha-Ketoglutarate, 2-Oxoglutarate + H+, proton + L-Histidinol phosphate + 0.0254812 prot_G01383 → Glutamate + 3-(Imidazol-4-yl)-2-oxopropyl phosphate  (chloroplast)
   Genes: ATIshikawa_5G18570

9. 5-Amino-2-oxopentanoate:2-oxoglutarate aminotransferase (reversible) (R03243_REV_EXP_2), EC 2.6.1.9
   Glutamate + 3-(Imidazol-4-yl)-2-oxopropyl phosphate + 0.00350161 prot_G01383 → alpha-Ketoglutarate, 2-Oxoglutarate + H+, proton + L-Histidinol phosphate  (chloroplast)
   Genes: ATIshikawa_5G18570

10. L-histidinol-phosphate phosphohydrolase (R03013), EC 3.1.3.15
   H2O, water + L-Histidinol phosphate + 0.44695 prot_standard → Orthophosphate + 2 H+, proton + L-histidinol  (chloroplast)

11. 1-(5-phospho-D-ribosyl)-AMP 1,6-hydrolase (R04037), EC 3.5.4.19
   H2O, water + Phosphoribosyl-AMP + 0.745932 prot_G00161 → 5-(5-Phospho-D-ribosylaminoformimino)-1-(5-phosphoribosyl)-imidazole-4-carboxamide  (chloroplast)
   Genes: ATIshikawa_1G38580

12. N-(5'-phospho-D-ribosylformimino)-5-amino-1- (5''-phospho-D-ribosyl)-4-imidazolecarboxamide ketol-isomerase; (R04640), EC 5.3.1.16
   5-(5-Phospho-D-ribosylaminoformimino)-1-(5-phosphoribosyl)-imidazole-4-carboxamide + 0.44695 prot_standard → N-(5'-Phospho-D-1'-ribulosylformimino)-5-amino-1-(5''-phospho-D-ribosyl)-4-imidazolecarboxamide  (chloroplast)

13. 5-[(5-phospho-1-deoxy-D-ribulos-1-ylamino)methylideneamino]-1-(5-phospho-beta-D-ribosyl)imidazole-4-carboxamide D-erythro-1-(imidazol-4-yl)glycerol 3-phosphate-lyase (L-glutamine-hydrolysing; 5-amino-1-(5-phospho-beta-D-ribosyl)imidazole-4-carboxamide-forming) (R04558), EC 4.3.2.10
   Glutamine + N-(5'-Phospho-D-1'-ribulosylformimino)-5-amino-1-(5''-phospho-D-ribosyl)-4-imidazolecarboxamide + 1.81741 prot_G00933 → Glutamate + 3 H+, proton + D-erythro-1-(Imidazol-4-yl)glycerol 3-phosphate + 5-amino-1-(5-phospho-D-ribosyl)imidazole-4-carboxamide  (chloroplast)
   Genes: ATIshikawa_4G34440

14. D-erythro-1-(Imidazol-4-yl)glycerol 3-phosphate hydro-lyase (R03457_EXP_1), EC 4.2.1.19
   D-erythro-1-(Imidazol-4-yl)glycerol 3-phosphate + 0.00678111 prot_G00787 → H2O, water + 3-(Imidazol-4-yl)-2-oxopropyl phosphate  (chloroplast)
   Genes: ATIshikawa_3G31630

15. D-erythro-1-(Imidazol-4-yl)glycerol 3-phosphate hydro-lyase (R03457_EXP_2), EC 4.2.1.19
   D-erythro-1-(Imidazol-4-yl)glycerol 3-phosphate + 0.00680722 prot_G00998 → H2O, water + 3-(Imidazol-4-yl)-2-oxopropyl phosphate  (chloroplast)
   Genes: ATIshikawa_4G22330

Genes: ATIshikawa_1G18690, ATIshikawa_1G52540, ATIshikawa_1G64310, ATIshikawa_5G18570, ATIshikawa_3G31630, ATIshikawa_4G22330, ATIshikawa_1G38580, ATIshikawa_4G34440